AB141P03_SEED_model (joshamilton/Hamilton_acI_2017): Streptomycin biosynthesis
Organism: an organism or community that the file does not name
3 reactions and 4 genes.
The model file names no subsystems; reactions are grouped by the subsystem or pathway that their identifiers have in BiGG, VMH, KEGG or MetaCyc, so a group may be only a fragment of its pathway.

1. 1D-myo-Inositol 3-phosphate phosphahydrolase, EC 3.1.3.25
   Inositol 3-phosphate + H2O → L-Inositol + H+ + Phosphate  (cytosol_0)
   Genes: AB141P03_CDS_1171

2. myo-Inositol:NAD+ 2-oxidoreductase, EC 1.1.1.18
   L-Inositol + NAD ⇌ H+ + 2-Inosose + NADH  (cytosol_0)
   Genes: AB141P03_CDS_839 or AB141P03_CDS_783

3. dTDP-6-deoxy-L-mannose:NADP+ 4-oxidoreductase, EC 1.1.1.133
   NADP + dTDP-rhamnose ⇌ dTDP-4-oxo-L-rhamnose + H+ + NADPH  (cytosol_0)
   Genes: AB141P03_CDS_676

Genes: AB141P03_CDS_1171, AB141P03_CDS_839, AB141P03_CDS_783, AB141P03_CDS_676